Galactose metabolism in Enterococcus faecalis B4270
Subsystem of AGORA2 Enterococcus faecalis B4270, a genome-scale metabolic model of Enterococcus faecalis B4270, version 2.01. It holds 8 reactions and 13 genes.

- 6-Phospho-D-galactose ⇌ D-Tagatose 6-phosphate in the cytosol. galactose-6-phosphate isomerase (EC 5.3.1.26), encoded by SQG_RS15350 or SQG_RS15345. MetaNetX MNXR55526.
- Water + Lactose → D-Galactose + D-glucose in the cytosol. b-galactosidase (EC 3.2.1.23), encoded by SQG_RS15210. MetaNetX MNXR93705.
- ATP + D-Galactose → ADP + D-galactopyranose 1-phosphate + proton in the cytosol. Galactokinase (EC 2.7.1.6), encoded by SQG_RS11680. MetaNetX MNXR32659.
- D-galactopyranose 1-phosphate + proton + UTP ⇌ Diphosphate + UDP-D-galactose(2-) in the cytosol. Galactose-1-Phosphate Uridylyltransferase (EC 2.7.7.10, 2.7.7.64), encoded by SQG_RS11690 or SQG_RS19410. Rhea 14212; KEGG R00502; MetaNetX MNXR100014.
- UDPglucose ⇌ UDP-D-galactose(2-) in the cytosol. UDPglucose 4-Epimerase (EC 5.1.3.2), encoded by SQG_RS09580 or SQG_RS16945 or SQG_RS19415 or SQG_RS11685. KEGG R00291; MetaNetX MNXR105057.
- D-galactopyranose 1-phosphate + UDPglucose ⇌ D-Glucose 1-phosphate + UDP-D-galactose(2-) in the cytosol. UDPglucose-Hexose-1-Phosphate Uridylyltransferase (EC 2.7.7.12), no gene assigned. KEGG R00955; MetaNetX MNXR105090.
- D-Glucose 1-phosphate + proton + UTP ⇌ Diphosphate + UDPglucose in the cytosol. UTP-Glucose-1-Phosphate Uridylyltransferase (EC 2.7.7.9), encoded by SQG_RS14935. MetaNetX MNXR69105.
- D-Tagatose 1,6-biphosphate ⇌ Dihydroxyacetone phosphate + Glyceraldehyde 3-phosphate in the cytosol. Tagatose-bisphosphate aldolase (EC 4.1.2.40), encoded by SQG_RS15220 or SQG_RS09830. MetaNetX MNXR51075.

Genes: SQG_RS15350, SQG_RS15345, SQG_RS11680, SQG_RS11690, SQG_RS19410, SQG_RS14935, SQG_RS15210, SQG_RS15220, SQG_RS09830, SQG_RS09580, SQG_RS16945, SQG_RS19415, SQG_RS11685